Alanine, aspartate and glutamate metabolism - Chlamydia trachomatis RC-J/943
KEGG pathway ctcj00250
Organism: Chlamydia trachomatis RC-J/943 (Prokaryotes > Bacteria > Chlamydiota > Chlamydia)
Derived from the reference map by orthology, which does not show that the pathway is active here.
Class: Metabolism > Amino acid metabolism

## Reactions
- L-Glutamine => D-Glucosamine 6-phosphate. L-Glutamine + D-Fructose 6-phosphate <=> L-Glutamate + D-Glucosamine 6-phosphate (R00768, EC 2.6.1.16). Catalysed by glutamine---fructose-6-phosphate transaminase (isomerizing): CTRC943_04345.
- L-Aspartate <=> Oxaloacetate. L-Aspartate + 2-Oxoglutarate <=> Oxaloacetate + L-Glutamate (R00355, EC 2.6.1.1). Catalysed by aspartate aminotransferase: CTRC943_03350.

## Compounds on the reference map, across all species
Ammonia; Pyruvate; L-Glutamate; 2-Oxoglutarate; Oxaloacetate; L-Alanine; Succinate; L-Aspartate; L-Glutamine; Fumarate; L-Asparagine; Citrate; Carbamoyl phosphate; Succinate semialdehyde; 4-Aminobutanoate; D-Glucosamine 6-phosphate; D-Aspartate; N-Carbamoyl-L-aspartate; 2-Oxoglutaramate; N-Acetyl-L-aspartate; 2-Oxosuccinamate; 5-Phosphoribosylamine; N-(L-Arginino)succinate; N6-(1,2-Dicarboxyethyl)-AMP; (S)-1-Pyrroline-5-carboxylate; N-Acetylaspartylglutamate; beta-Citryl-L-glutamate; N-Acetylaspartylglutamylglutamate

## Related pathways
- Glycolysis / Gluconeogenesis; Citrate cycle (TCA cycle); Purine metabolism; Pyrimidine metabolism; Glycine, serine and threonine metabolism; Monobactam biosynthesis; Lysine biosynthesis; Arginine and proline metabolism; D-Amino acid metabolism; Glutathione metabolism; Amino sugar and nucleotide sugar metabolism; Pyruvate metabolism; Glyoxylate and dicarboxylate metabolism; Nicotinate and nicotinamide metabolism; Pantothenate and CoA biosynthesis; Porphyrin metabolism
